Glucocorticoid biosynthesis in Homo sapiens
Subsystem of blankName (saracardoso/Metabolic_Models), a genome-scale metabolic model of Homo sapiens. It holds 11 reactions and 8 genes.

reaction | equation | compartment | EC | gene rule | PMID
MAR01979 | NAD+ + pregnenolone -> H+ + NADH + pregn-5-ene-3,20-dione | cytosol | 1.1.1.145 | HSD3B1 or HSD3B2 | 2243100, 2770297, 1944309, 12832414 Closed in the default model.
MAR01980 | pregn-5-ene-3,20-dione -> progesterone | cytosol | 5.3.3.1 | HSD3B1 or HSD3B2 | 2243100, 2770297, 1944309, 12832414 Closed in the default model.
MAR01981 | H+ + NADPH + O2 + progesterone -> 17alpha-hydroxyprogesterone + H2O + NADP+ | cytosol | 1.14.99.9 | CYP17A1 | 10406467
MAR01985 | 17alpha-hydroxyprogesterone + NADPH + O2 -> 4-androstene-3,17-dione + acetate + H2O + NADP+ | cytosol | 1.14.99.- | CYP17A1 or BCO2 | 7578007, 10049998, 10049998, 7578007
MAR01988 | 17alpha-hydroxyprogesterone + H+ + NADPH + O2 -> 11-deoxycortisol + H2O + NADP+ | cytosol | 1.14.99.10 | CYP21A2 | 3487786, 3038528 Closed in the default model.
MAR01987 | 17alpha-hydroxyprogesterone + NADPH + O2 <-> 4-androstene-3,17-dione + acetate + H2O + NADP+ | endoplasmic reticulum | 1.14.99.- | CYP17A1 or BCO2 | 7578007, 10049998, 10049998, 7578007
MAR01995 | 11-deoxycortisol + H+ + NADPH + O2 -> cortisol + H2O + NADP+ | mitochondria | 1.14.15.4 | CYP11B1 or CYP11B2 | 2592361, 1741400, 9536209 Closed in the default model.
MAR02000 | cortisol + H+ + 2 NADPH + O2 -> 11beta-hydroxyandrost-4-ene-3,17-dione + acetate + 2 H2O + 2 NADP+ | mitochondria | 1.14.15.4, 1.14.99.- | CYP17A1 or CYP11B1 or CYP11B2 or BCO2 | 10049998
MAR01996 | cortisol + NADP+ -> cortisone + H+ + NADPH | cytosol | 1.1.1.146 | HSD11B1 | 1885595
MAR01999 | cortisol + H+ + 2 NADPH + O2 -> 11beta-hydroxyandrost-4-ene-3,17-dione + acetate + 2 H2O + 2 NADP+ | cytosol | 1.14.15.4, 1.14.99.9 | CYP17A1 or CYP11B1 or CYP11B2 or BCO2 | 10049998
MAR02001 | cortisol + H+ + 2 NADPH + O2 -> 11beta-hydroxyandrost-4-ene-3,17-dione + acetate + 2 H2O + 2 NADP+ | endoplasmic reticulum | 1.14.15.4, 1.14.99.- | CYP17A1 or CYP11B1 or CYP11B2 or BCO2 | 10049998 Closed in the default model.